# Citrate cycle (TCA cycle) - Acinetobacter baumannii AB030
KEGG pathway abau00020
Organism: Acinetobacter baumannii AB030 (Prokaryotes > Bacteria > other Gammaproteobacteria > Acinetobacter)
Derived from the reference map by orthology, which does not show that the pathway is active here.
Class: Metabolism > Carbohydrate metabolism

The citrate cycle (TCA cycle, Krebs cycle) is an important aerobic pathway for the final steps of the oxidation of carbohydrates and fatty acids. The cycle starts with acetyl-CoA, the activated form of acetate, derived from glycolysis and pyruvate oxidation for carbohydrates and from beta oxidation of fatty acids. The two-carbon acetyl group in acetyl-CoA is transferred to the four-carbon compound of oxaloacetate to form the six-carbon compound of citrate. In a series of reactions two carbons in citrate are oxidized to CO2 and the reaction pathway supplies NADH for use in the oxidative phosphorylation and other metabolic processes. The pathway also supplies important precursor metabolites including 2-oxoglutarate. At the end of the cycle the remaining four-carbon part is transformed back to oxaloacetate. According to the genome sequence data, many organisms seem to lack genes for the full cycle, but contain genes for specific segments.

Citrate cycle (TCA cycle, Krebs cycle) (module M00009, complete in this genome):
1) Acetyl-CoA + Oxaloacetate <=> Citrate. Citrate + CoA <=> Acetyl-CoA + H2O + Oxaloacetate (R00351, EC 2.3.3.1, 2.3.3.5). Catalysed by citrate synthase: gltA (IX87_10125); 2-methylcitrate synthase: IX87_14985.
2) Citrate <=> Isocitrate. Citrate <=> cis-Aconitate + H2O (R01325, EC 4.2.1.3). Catalysed by aconitate hydratase: IX87_17285; aconitate hydratase 2 / 2-methylisocitrate dehydratase: IX87_06625. Then: Isocitrate <=> cis-Aconitate + H2O (R01900, EC 4.2.1.3). Catalysed by aconitate hydratase: IX87_17285; aconitate hydratase 2 / 2-methylisocitrate dehydratase: IX87_06625. Alternatively: Citrate <=> Isocitrate (R01324, EC 4.2.1.3). Catalysed by aconitate hydratase: IX87_17285; aconitate hydratase 2 / 2-methylisocitrate dehydratase: IX87_06625.
3) Isocitrate => 2-Oxoglutarate. Isocitrate + NADP+ <=> Oxalosuccinate + NADPH + H+ (R01899, EC 1.1.1.42). Catalysed by isocitrate dehydrogenase: IX87_09050, IX87_09060. Then: Oxalosuccinate <=> 2-Oxoglutarate + CO2 (R00268, EC 1.1.1.42). Catalysed by isocitrate dehydrogenase: IX87_09050, IX87_09060. Alternatively: Isocitrate + NADP+ <=> 2-Oxoglutarate + CO2 + NADPH + H+ (R00267, EC 1.1.1.42). Catalysed by isocitrate dehydrogenase: IX87_09050, IX87_09060.
4) 2-Oxoglutarate + Enzyme N6-(lipoyl)lysine => [Dihydrolipoyllysine-residue succinyltransferase] S-succinyldihydrolipoyllysine. 2-Oxoglutarate + Thiamin diphosphate <=> 3-Carboxy-1-hydroxypropyl-ThPP + CO2 (R00621, EC 1.2.4.2). Catalysed by 2-oxoglutarate dehydrogenase E1 component: IX87_10100. Then: 3-Carboxy-1-hydroxypropyl-ThPP + Enzyme N6-(lipoyl)lysine <=> [Dihydrolipoyllysine-residue succinyltransferase] S-succinyldihydrolipoyllysine + Thiamin diphosphate (R03316, EC 1.2.4.2). Catalysed by 2-oxoglutarate dehydrogenase E1 component: IX87_10100. Alternatively: 2-Oxoglutarate + Enzyme N6-(lipoyl)lysine <=> [Dihydrolipoyllysine-residue succinyltransferase] S-succinyldihydrolipoyllysine + CO2 (R01700, EC 1.2.4.2). Catalysed by 2-oxoglutarate dehydrogenase E1 component: IX87_10100.
5) [Dihydrolipoyllysine-residue succinyltransferase] S-succinyldihydrolipoyllysine <=> Succinyl-CoA + Enzyme N6-(dihydrolipoyl)lysine. Succinyl-CoA + Enzyme N6-(dihydrolipoyl)lysine <=> CoA + [Dihydrolipoyllysine-residue succinyltransferase] S-succinyldihydrolipoyllysine (R02570, EC 2.3.1.61). Catalysed by 2-oxoglutarate dehydrogenase E2 component (dihydrolipoamide succinyltransferase): IX87_10095.
6) Enzyme N6-(dihydrolipoyl)lysine <=> Enzyme N6-(lipoyl)lysine. Enzyme N6-(dihydrolipoyl)lysine + NAD+ <=> Enzyme N6-(lipoyl)lysine + NADH + H+ (R07618, EC 1.8.1.4). Catalysed by dihydrolipoyl dehydrogenase: IX87_10090, IX87_11600, IX87_19405.
7) Succinyl-CoA <=> Succinate. ATP + Succinate + CoA <=> ADP + Orthophosphate + Succinyl-CoA (R00405, EC 6.2.1.5). Catalysed by succinyl-CoA synthetase alpha subunit: IX87_10080; succinyl-CoA synthetase beta subunit: sucC (IX87_10085). Alternatively: Succinyl-CoA + Acetate <=> Acetyl-CoA + Succinate (R10343, EC 2.8.3.18). Catalysed by succinyl-CoA:acetate CoA-transferase: IX87_13020.
8) Succinate <=> Fumarate. Quinone + Succinate <=> Hydroquinone + Fumarate (R02164, EC 1.3.5.1). Catalysed by succinate dehydrogenase flavoprotein subunit: IX87_10110; succinate dehydrogenase iron-sulfur subunit: sdhB (IX87_10105); succinate dehydrogenase cytochrome b subunit: IX87_10120; succinate dehydrogenase membrane anchor subunit: IX87_10115.
9) Fumarate <=> (S)-Malate. (S)-Malate <=> Fumarate + H2O (R01082, EC 4.2.1.2). Catalysed by fumarate hydratase, class I: IX87_17005; fumarate hydratase, class II: IX87_21745.
10) (S)-Malate => Oxaloacetate. (S)-Malate + NAD+ <=> Oxaloacetate + NADH + H+ (R00342, EC 1.1.1.37). Catalysed by malate dehydrogenase: IX87_11825. Alternatively: (S)-Malate + Quinone <=> Oxaloacetate + Hydroquinone (R00361, EC 1.1.5.4). Catalysed by malate dehydrogenase (quinone): IX87_00905.

Pyruvate oxidation, pyruvate => acetyl-CoA (module M00307, complete in this genome):
1) Pyruvate + Thiamin diphosphate => 2-(alpha-Hydroxyethyl)thiamine diphosphate. Pyruvate + Thiamin diphosphate <=> 2-(alpha-Hydroxyethyl)thiamine diphosphate + CO2 (R00014, EC 1.2.4.1). Catalysed by pyruvate dehydrogenase E1 component: aceE (IX87_13665).
2) 2-(alpha-Hydroxyethyl)thiamine diphosphate + Enzyme N6-(lipoyl)lysine <=> [Dihydrolipoyllysine-residue acetyltransferase] S-acetyldihydrolipoyllysine + Thiamin diphosphate (R03270, EC 1.2.4.1). Catalysed by pyruvate dehydrogenase E1 component: aceE.
3) [Dihydrolipoyllysine-residue acetyltransferase] S-acetyldihydrolipoyllysine <=> Acetyl-CoA + Enzyme N6-(dihydrolipoyl)lysine. Acetyl-CoA + Enzyme N6-(dihydrolipoyl)lysine <=> CoA + [Dihydrolipoyllysine-residue acetyltransferase] S-acetyldihydrolipoyllysine (R02569, EC 2.3.1.12). Catalysed by pyruvate dehydrogenase E2 component (dihydrolipoyllysine-residue acetyltransferase): IX87_13660, IX87_19400.
- Alternative to steps 1-3: Pyruvate => Acetyl-CoA. Pyruvate + CoA + NAD+ <=> Acetyl-CoA + CO2 + NADH + H+ (R00209, EC 1.2.1.104). Catalysed by pyruvate dehydrogenase E1 component: aceE; dihydrolipoyl dehydrogenase: IX87_10090, IX87_11600, IX87_19405; pyruvate dehydrogenase E2 component (dihydrolipoyllysine-residue acetyltransferase): IX87_13660, IX87_19400.
4) Enzyme N6-(dihydrolipoyl)lysine <=> Enzyme N6-(lipoyl)lysine. Reaction R07618 (IX87_10090, IX87_11600, IX87_19405), as in step 6 of module M00009.

Further reactions:
- Oxaloacetate => Phosphoenolpyruvate. GTP + Oxaloacetate <=> GDP + Phosphoenolpyruvate + CO2 (R00431, EC 4.1.1.32). Catalysed by phosphoenolpyruvate carboxykinase (GTP): IX87_09885.
- Oxaloacetate => Phosphoenolpyruvate. ITP + Oxaloacetate <=> IDP + Phosphoenolpyruvate + CO2 (R00726, EC 4.1.1.32). Catalysed by phosphoenolpyruvate carboxykinase (GTP): IX87_09885.

Modules complete in this genome:
- Citrate cycle, first carbon oxidation, oxaloacetate => 2-oxoglutarate (M00010)
- Citrate cycle, second carbon oxidation, 2-oxoglutarate => oxaloacetate (M00011)
- Gluconeogenesis, oxaloacetate => fructose-6P (M00003)
- Citrate cycle (TCA cycle, Krebs cycle) (M00009)
- Pyruvate oxidation, pyruvate => acetyl-CoA (M00307)
- Methylcitrate cycle (M00982)
